Nicotinate and nicotinamide metabolism in Saccharomyces cerevisiae S288C
Subsystem of Model Exported from COBRA Toolbox (hongzhonglu/yeast_GEM_multi_omics_analysis), a genome-scale metabolic model of Saccharomyces cerevisiae S288C. It holds 16 reactions and 16 genes.

1. NAD diphosphatase
   H2O + NAD → AMP + 2 H+ + NMN  (cytoplasm)
   Genes: NPY1 [YGL067W]

2. NAD kinase
   ATP + NAD → ADP + H+ + NADP(+)  (cytoplasm)
   Genes: YEF1 [YEL041W] or UTR1 [YJR049C]

3. NAD kinase
   ATP + NAD → ADP + H+ + NADP(+)  (cytoplasm)
   Genes: YEF1 [YEL041W] or UTR1 [YJR049C] or POS5 [YPL188W]

4. NAD nucleosidase nuclear
   H2O + NAD → ADP-ribose + H+ + nicotinamide  (cytoplasm)
   Genes: SIR2 [YDL042C] or HST4 [YDR191W] or HST1 [YOL068C] or HST3 [YOR025W] or HST2 [YPL015C]

5. NAD synthase
   ATP + deamido-NAD(+) + H2O + L-glutamine ⇌ AMP + diphosphate + H+ + L-glutamate + NAD  (cytoplasm)
   Genes: QNS1 [YHR074W]

6. NADH kinase
   ATP + NADH → ADP + H+ + NADPH  (cytoplasm)
   Genes: YEF1 [YEL041W] or UTR1 [YJR049C]

7. NADH kinase mitochondrial
   ATP + NADH → ADP + H+ + NADPH  (cytoplasm)
   Genes: YEF1 [YEL041W] or UTR1 [YJR049C] or POS5 [YPL188W]

8. NAPRtase
   ATP + H+ + nicotinate + PRPP → ADP + diphosphate + nicotinic acid D-ribonucleotide + phosphate  (cytoplasm)
   Genes: NPT1 [YOR209C]

9. nicotinamidase
   H2O + nicotinamide → ammonium + nicotinate  (cytoplasm)
   Genes: PNC1 [YGL037C]

10. NAPRtase
   ATP + H+ + nicotinate + PRPP → ADP + diphosphate + nicotinic acid D-ribonucleotide + phosphate  (cytoplasm)
   Genes: NPT1 [YOR209C]

11. nicotinate-nucleotide adenylyltransferase
   ATP + H+ + nicotinic acid D-ribonucleotide → deamido-NAD(+) + diphosphate  (cytoplasm)
   Genes: NMA2 [YGR010W] or NMA1 [YLR328W]

12. NAD synthase
   ATP + deamido-NAD(+) + H2O + L-glutamine → AMP + diphosphate + H+ + L-glutamate + NAD  (cytoplasm)
   Genes: QNS1 [YHR074W]

13. nicotinamide-nucleotide adenylyltransferase
   ATP + H+ + NMN → diphosphate + NAD  (cytoplasm)
   Genes: POF1 [YCL047C] or NMA1 [YLR328W]

14. nicotinamide-nucleotide adenylyltransferase
   ATP + H+ + NMN → diphosphate + NAD  (cytoplasm)
   Genes: NMA2 [YGR010W] or NMA1 [YLR328W]

15. nicotinate-nucleotide diphosphorylase (carboxylating)
   2 H+ + PRPP + quinolinate → carbon dioxide + diphosphate + nicotinic acid D-ribonucleotide  (cytoplasm)
   Genes: BNA6 [YFR047C]

16. deamino-NAD diphosphatase
   H2O + deamido-NAD(+) → AMP + 2 H+ + nicotinic acid D-ribonucleotide  (cytoplasm)
   Genes: NPY1 [YGL067W]
   Note: New rxns from databases curation (PR #304)